One carbon pool by folate in Gardnerella vaginalis
Subsystem of 2702.438 (emmamglass/bacterialvaginosis_interactions), a genome-scale metabolic model of Gardnerella vaginalis. It holds 14 reactions and 9 genes.
The model file names no subsystems; reactions are grouped by the subsystem or pathway that their identifiers have in BiGG, VMH, KEGG or MetaCyc, so a group may be only a fragment of its pathway.
Gene identifiers with a prefix, such as lpil:LIP_0154, appear to be sequence matches in KEGG and can belong to other species.

reaction | equation | compartment | EC | gene rule | PMID
rxn32228_c: 5-Formyltetrahydrofolate Cyclo-Ligase | 5-Formyltetrahydrofolate + ATP => ADP + Phosphate + 5-10-Methenyltetrahydrofolate | cytosol | 6.3.3.2 | lpil:LIP_0154 | -
rxn35246_c: Methenyltetrahydrofolate Cyclohydrolase | H+ + 10-Formyltetrahydrofolate <=> H2O + 5-10-Methenyltetrahydrofolate | cytosol | 3.5.4.9 | gvg:HMPREF0421_20985 | -
rxn32777_c: Methylenetetrahydrofolate Dehydrogenase (Nadp+) | NADPH + 5-10-Methenyltetrahydrofolate <=> NADP + 5-10-Methylenetetrahydrofolate | cytosol | 1.5.1.5 | gvg:HMPREF0421_20985 | -
rxn35346_c: 5-Methyltetrahydrofolate:Nad+ Oxidoreductase | NADH + H+ + 5-10-Methylenetetrahydrofolate <=> NAD + 5-Methyltetrahydrofolate | cytosol | 1.5.1.20 | gvh:HMPREF9231_0818 | -
rxn31870_c: 5,10-methylenetetrahydrofolate reductase (FADH)-(NADP) | NADPH + H+ + 5-10-Methylenetetrahydrofolate <=> NADP + 5-Methyltetrahydrofolate | cytosol | 1.5.1.20 | gvh:HMPREF9231_0818 | -
rxn35343_c: N2-Formyl-N1-(5-phospho-D-ribosyl)glycinamide formyltransferase | N-Formyl-GAR + 2 H+ + Tetrahydrofolate <=> GAR + H2O + 5-10-Methenyltetrahydrofolate | cytosol | 2.1.2.2 | gvh:HMPREF9231_0696 | -
rxn30128_c: 10-Formyltetrahydrofolate:L-methionyl-tRNA N-formyltransferase | L-Methionyl-tRNA + 10-Formyltetrahydrofolate <=> Tetrahydrofolate + N-Formylmethionyl-tRNA + H+ | cytosol | 2.1.2.9 | tmr:Tmar_0918 or gvh:HMPREF9231_0777 or thep:DYI95_004580 | -
rxn12649_c: 5,6,7,8-Tetrahydrofolate:Nadp+ Oxidoreductase | Folate + 2 NADPH + 2 H+ <=> 2 NADP + Tetrahydrofolate | cytosol | 1.5.1.3 | gvg:HMPREF0421_20548 | -
rxn30104_c: 5,6,7,8-tetrahydrofolate:NADP+ oxidoreductase | NADP + Tetrahydrofolate <=> NADPH + H+ + Dihydrofolate | cytosol | 1.5.1.3 | gvg:HMPREF0421_20548 | -
rxn01601_c: Dihydrofolate:NAD+ oxidoreductase | NAD + Dihydrofolate <=> NADH + H+ + Folate | cytosol | 1.5.1.3 | gvg:HMPREF0421_20548 | -
rxn14120_c: 5,6,7,8-Tetrahydrofolate:NAD+ oxidoreductase | 2 NAD + Tetrahydrofolate <=> 2 NADH + 2 H+ + Folate | cytosol | 1.5.1.3 | gvg:HMPREF0421_20548 | -
rxn01602_c: Dihydrofolate:NADP+ oxidoreductase | NADP + Dihydrofolate <=> NADPH + H+ + Folate | cytosol | 1.5.1.3 | gvg:HMPREF0421_20548 | -
rxn32434_c: 5,6,7,8-Tetrahydrofolate:NAD+ oxidoreductase | NADH + H+ + Dihydrofolate <=> NAD + Tetrahydrofolate | cytosol | 1.5.1.3 | gvg:HMPREF0421_20548 | -
rxn31923_c: Formate--Tetrahydrofolate Ligase | ATP + Formate + Tetrahydrofolate <=> ADP + Phosphate + 10-Formyltetrahydrofolate | cytosol | 6.3.4.3 | gvg:HMPREF0421_20275 | -